One subsystem of GCF_022693545.1 (pascalaldo/bigg_models_data), a genome-scale metabolic model of an organism or community that the file does not name: 3 reactions and 4 genes.
The model file names no subsystems; reactions are grouped by the subsystem or pathway that their identifiers have in BiGG, VMH, KEGG or MetaCyc, so a group may be only a fragment of its pathway.

- 2-Oxoglutarate + CoA + Oxidized ferredoxin => H+ + CO2 + Reduced ferredoxin + Succinyl-CoA in the cytosol. 2-oxoglutarate synthase (rev) (EC 1.2.7.3), encoded by CLOINNGCF_022693545_06490.
- ATP + Bicarbonate + Pyruvate => ADP + H+ + Oxaloacetate + Phosphate in the cytosol. Pyruvate carboxylase (EC 6.4.1.1), encoded by CLOINNGCF_022693545_14675 or CLOINNGCF_022693545_18750.
- Dihydrolipoamide + NAD+ => H+ + Lipoamide + NADH in the cytosol. Pyruvate dehydrogenase (dihydrolipoamide dehydrogenase) reversible (EC 1.8.1.4), encoded by CLOINNGCF_022693545_16970.

Subsystem: TCA cycle